Nitrogen metabolism in Salmonella enterica subsp enterica serovar Montevideo str 531954
Subsystem of AGORA2 Salmonella enterica subsp enterica serovar Montevideo str 531954, a genome-scale metabolic model of Salmonella enterica subsp enterica serovar Montevideo str 531954, version 2.01. It holds 3 reactions and 3 genes.

1. NADH:hydroxylamine oxidoreductase (HAMNOR)
   H2O + NAD+ + Ammonium <-> 2 H+ + Hydroxylamine + NADH  (cytosol)
   Genes: WP_000458782.1 or SEEM954_RS31190

2. nitric oxide dioxygenase (NODOx), EC 1.14.12.17
   NADH + 2 Nitric oxide + 2 O2 -> H+ + NAD+ + 2 Nitrate  (cytosol)
   Genes: 745022.3.3725_88.peg

3. nitric oxide dioxygenase (NODOy), EC 1.14.12.17
   NADPH + 2 Nitric oxide + 2 O2 -> H+ + NADP+ + 2 Nitrate  (cytosol)
   Genes: 745022.3.3725_88.peg